One subsystem of Model Exported from COBRA Toolbox (emilpaulitz/PCM), a genome-scale metabolic model of Arabidopsis thaliana: 6 reactions and 3 genes.

- O2, oxygen + Aspartate + 1.87138 prot_Q94AY1 => Hydrogen peroxide + iminoaspartate in the chloroplast. L-aspartate:oxygen oxidoreductase (EC 1.4.3.16), encoded by AO [At5g14760].
- glycerone phosphate + iminoaspartate + 2.74076 prot_Q9FGS4 => 2 H2O, water + Orthophosphate + H+, proton + quinolinate in the chloroplast. Quinolinate synthase (EC 2.5.1.72), encoded by QS [At5g50210].
- H2O, water + Adenosine 5-triphosphate + Glutamine + Deamino-NAD+ + 0.306794 prot_standard => Adenosine 5-monophosphate + Diphosphate, Pyrophosphate + Glutamate + H+, proton + Nicotinamide adenine dinucleotide in the chloroplast. deamido-NAD+:L-glutamine amido-ligase (AMP-forming) (EC 6.3.5.1), no gene assigned. Evidence and GPR from Uniprot or BRENDA
- 2 H+, proton + quinolinate + 5-Phosphoribosyl 1-pyrophosphate + 1.75718 prot_Q9ZU32 => Diphosphate, Pyrophosphate + CO2, carbon dioxide + Nicotinic acid ribonucleotide in the chloroplast. quinolinic acid phosphoribosyltransferase (EC 2.4.2.19), encoded by QPT [At2g01350].
- Adenosine 5-triphosphate + H+, proton + Nicotinic acid ribonucleotide + 0.306794 prot_standard => Diphosphate, Pyrophosphate + Deamino-NAD+ in the chloroplast. ATP:nicotinamide-nucleotide adenylyltransferase (EC 2.7.7.1, 2.7.7.18), no gene assigned. Evidence and GPR from Uniprot or BRENDA
- Adenosine 5-triphosphate + Deamino-NAD+ + Ammonia + 0.306794 prot_standard => Adenosine 5-monophosphate + Diphosphate, Pyrophosphate + H+, proton + Nicotinamide adenine dinucleotide in the chloroplast. deamido-NAD+:ammonia ligase (AMP-forming) (EC 6.3.1.5, 6.3.5.1), no gene assigned. Evidence and GPR from Uniprot or BRENDA

Genes: QPT, QS, AO

Subsystem: MetaCyc:NAD de novo biosynthesis I